Cardiolipin Biosynthesis CL(20:5(5Z,8Z,11Z,14Z,17Z)/16:0/18:0/18:2(9Z,12Z)) (SMP0233680)

Organism: Homo sapiens
Category: Metabolite Pathway / Metabolic

Summary
Cardiolipin (CL) is an important component of the inner mitochondrial membrane where it constitutes about 20% of the total lipid composition. It is essential for the optimal function of numerous enzymes that are involved in mitochondrial energy metabolism (Wikipedia). Cardiolipin biosynthesis occurs mainly in the mitochondria, but there also exists an alternative synthesis route for CDP-diacylglycerol that takes place in the endoplasmic reticulum. This second route may supplement this pathway. All membrane-localized enzymes are coloured dark green in the image. First, dihydroxyacetone phosphate (or glycerone phosphate) from glycolysis is used by the cytosolic enzyme glycerol-3-phosphate dehydrogenase [NAD(+)] to synthesize sn-glycerol 3-phosphate. Second, the mitochondrial outer membrane enzyme glycerol-3-phosphate acyltransferase esterifies an acyl-group to the sn-1 position of sn-glycerol 3-phosphate to form 1-acyl-sn-glycerol 3-phosphate (lysophosphatidic acid or LPA). Third, the enzyme 1-acyl-sn-glycerol-3-phosphate acyltransferase converts LPA into phosphatidic acid (PA or 1,2-diacyl-sn-glycerol 3-phosphate) by esterifying an acyl-group to the sn-2 position of the glycerol backbone. PA is then transferred to the inner mitochondrial membrane to continue cardiolipin synthesis. Fourth, magnesium-dependent phosphatidate cytidylyltransferase catalyzes the conversion of PA into CDP-diacylglycerol. Fifth, CDP-diacylglycerol--glycerol-3-phosphate 3-phosphatidyltransferase synthesizes phosphatidylglycerophosphate (PGP). Sixth, phosphatidylglycerophosphatase and protein-tyrosine phosphatase dephosphorylates PGP to form phosphatidylglycerol (PG). Last, cardiolipin synthase catalyzes the synthesis of cardiolipin by transferring a phosphatidyl group from a second CDP-diacylglycerol to PG. It requires a divalent metal cation cofactor.

References
PMID 16678169, PMID 21173190, PMID 22409430, PMID 16460752, PMID 24549054, PMID 7772607, PMID 14702039, PMID 17974005